One subsystem of 184870.0 (lanl/friendlyNets), a genome-scale metabolic model of Varibaculum cambriense: 17 reactions and 9 genes.
The model file names no subsystems; reactions are grouped by the subsystem or pathway that their identifiers have in BiGG, VMH, KEGG or MetaCyc, so a group may be only a fragment of its pathway.

reaction | equation | compartment | EC | gene rule | PMID
L-Arginine iminohydrolase | H2O + L-Arginine => Citrulline + NH3 | cytosol | 3.5.3.6 | WP_101929741.1 | -
Proline dehydrogenase | FAD + L-Proline <=> FADH2 + 1-Pyrroline-5-carboxylate | cytosol | 1.5.99.8 | WP_101929460.1 | -
L-Proline:NADP+ 5-oxidoreductase | NADP + L-Proline <=> NADPH + 2 H+ + 1-Pyrroline-5-carboxylate | cytosol | 1.5.1.2 | WP_101929994.1 | -
L-Proline:NAD+ 5-oxidoreductase | NAD + L-Proline <=> NADH + 2 H+ + 1-Pyrroline-5-carboxylate | cytosol | 1.5.1.2 | WP_101929994.1 | -
N2-Acetyl-L-ornithine:2-oxoglutarate aminotransferase | 2-Oxoglutarate + N-Acetylornithine <=> 2-Acetamido-5-oxopentanoate + L-Glutamate | cytosol | 2.6.1.11 | WP_101930640.1 | -
Acetyl-CoA:L-glutamate N-acetyltransferase | Acetyl-CoA + L-Glutamate => N-Acetyl-L-glutamate + CoA + H+ | cytosol | 2.3.1.1 | WP_257876429.1 | -
N2-Acetyl-L-ornithine:L-glutamate N-acetyltransferase | N-Acetylornithine + L-Glutamate <=> Ornithine + N-Acetyl-L-glutamate | cytosol | 2.3.1.35 | WP_257876429.1 | -
Carbamoyl-phosphate:L-ornithine carbamoyltransferase | Ornithine + Carbamoylphosphate => Phosphate + H+ + Citrulline | cytosol | 2.1.3.3 | WP_101929740.1 | -
L-ornithine carboxy-lyase (putrescine-forming) | Ornithine + H+ => CO2 + Putrescine | cytosol | 4.1.1.17 | - | -
carboxyspermidine:NADP+ oxidoreductase | NADPH + H+ + Putrescine + L-Aspartate4-semialdehyde => H2O + NADP + (2S)-2-amino-5-[(3-aminopropyl)amino]pentanoate | cytosol | 1.5.1.-, 1.5.1.43 | - | -
carboxyspermidine carboxy-lyase (spermidine-forming) | (2S)-2-amino-5-[(3-aminopropyl)amino]pentanoate + H+ => CO2 + Spermidine | cytosol | 4.1.1.-, 4.1.1.96 | - | -
ATP:N-acetyl-L-glutamate 5-phosphotransferase | ATP + N-Acetyl-L-glutamate <=> n-acetylglutamyl-phosphate + ADP | cytosol | 2.7.2.8 | WP_101930641.1 | -
N-acetyl-L-glutamate-5-semialdehyde:NADP+ 5-oxidoreductase (phosphrylating) | NADPH + H+ + n-acetylglutamyl-phosphate => NADP + Phosphate + 2-Acetamido-5-oxopentanoate | cytosol | 1.2.1.38 | WP_101930642.1 | -
4-Aminobutyraldehyde:NAD+ oxidoreductase | 4-Aminobutanal + H2O + NADP => GABA + NADPH + 2 H+ | cytosol | 1.2.1.3 | WP_101930387.1 | -
4-aminobutanal:NAD+ 1-oxidoreductase | H2O + NAD + 4-Aminobutanal => NADH + 2 H+ + GABA | cytosol | 1.2.1.-, 1.2.1.19, 1.2.1.3 | WP_101930387.1 | -
L-Glutamate 5-semialdehyde:NAD+ oxidoreductase | L-Glutamate5-semialdehyde + H2O + NAD => NADH + L-Glutamate + 2 H+ | cytosol | 1.2.1.88, 1.5.1.12 | WP_101929460.1 | -
L-glutamate 5-semialdehyde dehydratase (spontaneous) | L-Glutamate5-semialdehyde => H2O + H+ + 1-Pyrroline-5-carboxylate | cytosol | - | - | -

Subsystem: Arginine and proline metabolism